blankName (saracardoso/Metabolic_Models): Leukotriene metabolism (part 1 of 2)
Organism: Homo sapiens
169 reactions and 205 genes.

1. MAR01084, EC 2.3.2.2
   H+ + leukotriene C4 -> 5-L-gamma-glutamyl + LTD4  (extracellular)
   Genes: GGT5 or GGT1 or GGTLC2 or GGT7 or GGT2P or GGTLC1 or GGT6
   Evidence: PMID 6122208
   MetaNetX MNXR113275 Closed in the default model.

2. MAR01085, EC 3.4.13.19
   H2O + LTD4 -> glycine + leukotriene E4  (extracellular)
   Genes: DPEP1 or DPEP3 or DPEP2
   Evidence: PMID 3563417, 6293969
   KEGG R05055; MetaNetX MNXR109294 Closed in the default model.

3. MAR01088, EC 2.3.1.-
   CoA + H+ + N-acetyl-LTE4 <-> acetyl-CoA + leukotriene E4  (cytosol)
   Genes: ZDHHC6 or HHAT or LPCAT2 or NAT14 or SH3GLB1 or ZDHHC8 or PNPLA3 or NAA10 or PORCN or ZDHHC15 or PLA2G15 or ZDHHC2 or YKT6 or NAT9 or NAA40 or LPCAT3 or NAA50 or NAA60 or LPGAT1 or MBOAT7 or PLAAT2 or NAT10 or ZDHHC4 or ESCO1 or MBOAT2 or NAT8 or LIPT1 or LPCAT1 or ZDHHC7 or ZDHHC5 or ZDHHC1 or ZDHHC12 or ZDHHC3 or ZDHHC19 or NAT16 or ZDHHC16 or ESCO2 or MBOAT1 or LCLAT1 or NAA20 or ZDHHC24 or ZDHHC14 or ZDHHC21 or LPCAT4 or ZDHHC13 or ZDHHC22 or MBOAT4 or ZDHHC20 or DGAT2L6 or ZDHHC23 or SATL1 or ZDHHC17 or ZDHHC9 or ZDHHC11 or GLYATL3 or ZDHHC18 or ZDHHC11B or NAA80
   Evidence: PMID 9870464, 9755286, 10833489, 9526099
   MetaNetX MNXR103657

4. MAR01087
   H+ + leukotriene E4 -> 11-trans-LTE4  (cytosol)

5. MAR01091, EC 2.3.1.-
   CoA + H+ + N-acetyl-LTE4 <-> acetyl-CoA + leukotriene E4  (nucleus)
   Genes: ZDHHC6 or HHAT or LPCAT2 or NAT14 or SH3GLB1 or ZDHHC8 or PNPLA3 or NAA10 or PORCN or ZDHHC15 or PLA2G15 or ZDHHC2 or YKT6 or NAT9 or NAA40 or LPCAT3 or NAA50 or NAA60 or LPGAT1 or MBOAT7 or PLAAT2 or NAT10 or ZDHHC4 or ESCO1 or MBOAT2 or NAT8 or LIPT1 or LPCAT1 or ZDHHC7 or ZDHHC5 or ZDHHC1 or ZDHHC12 or ZDHHC3 or ZDHHC19 or NAT16 or ZDHHC16 or ESCO2 or MBOAT1 or LCLAT1 or NAA20 or ZDHHC24 or ZDHHC14 or ZDHHC21 or LPCAT4 or ZDHHC13 or ZDHHC22 or MBOAT4 or ZDHHC20 or DGAT2L6 or ZDHHC23 or SATL1 or ZDHHC17 or ZDHHC9 or ZDHHC11 or GLYATL3 or ZDHHC18 or ZDHHC11B or NAA80
   Evidence: PMID 9870464, 9755286, 10833489, 9526099
   MetaNetX MNXR103657

6. MAR01093, EC 1.13.11.31, 1.13.11.34
   5,6-epoxytetraene + H2O + NADP+ <-> H+ + leukotriene A4 + NADPH + O2  (cytosol)
   Genes: ALOX5 or ALOX12
   Evidence: PMID 10224163, 9870464, 11323741
   MetaNetX MNXR103781

7. MAR01080, EC 3.3.2.6, 3.4.11.6
   H2O + leukotriene A4 -> leukotriene B4  (cytosol)
   Genes: LTA4H or RNPEP
   Evidence: PMID 6490615, 2995393
   Rhea 22325, 22324; KEGG R03057; MetaNetX MNXR107919

8. MAR01100, EC 1.1.1.184
   leukotriene B4 + NAD+ -> 12-keto-LTB4 + H+ + NADH  (cytosol)
   Genes: DHRS4 or CBR1 or CBR3
   Evidence: PMID 9862787, 11368003, 9799565
   KEGG R03863; MetaNetX MNXR103764, MNXR108484

9. MAR01107, EC 1.14.13.30
   12-keto-LTB4 + H+ + NADPH + O2 -> 12-oxo-20-hydroxy-LTB4 + H2O + NADP+  (cytosol)
   Genes: CYP4F11 or CYP4F22 or CYP4F2 or CYP4F8 or CYP4F3
   Evidence: PMID 9799565, 9862787, 11368003
   MetaNetX MNXR103772

10. MAR01109, EC 1.14.13.30
   12-oxo-20-hydroxy-LTB4 + H+ + NADPH + O2 -> 12-oxo-20-dihydroxy-LTB4 + H2O + NADP+  (cytosol)
   Genes: CYP4F11 or CYP4F22 or CYP4F2 or CYP4F8 or CYP4F3
   Evidence: PMID 9799565, 9862787, 11368003
   MetaNetX MNXR103773

11. MAR01111, EC 1.14.13.30
   12-oxo-20-dihydroxy-LTB4 + H+ + NADPH + O2 -> 12-oxo-20-trihydroxy-LTB4 + H2O + NADP+  (cytosol)
   Genes: CYP4F11 or CYP4F22 or CYP4F2 or CYP4F8 or CYP4F3
   Evidence: PMID 9799565, 9862787, 11368003
   MetaNetX MNXR103774

12. MAR01114
   12-oxo-20-carboxy-LTB4 + H+ + H2O <-> 12-oxo-20-trihydroxy-LTB4  (cytosol)
   Evidence: PMID 9799565, 9862787, 11368003
   MetaNetX MNXR103776

13. MAR01113
   12,20-dioxo-LTB4 + H2O <-> 12-oxo-20-dihydroxy-LTB4  (cytosol)
   Evidence: PMID 9799565, 9862787, 11368003
   MetaNetX MNXR103775

14. MAR01119, EC 2.5.1.18
   12-keto-LTB4 + GSH <-> 12-oxo-c-LTB3  (cytosol)
   Genes: MGST1 or GSTO2 or GSTP1 or MGST2 or GSTT2 or GSTZ1 or GSTT2B or GSTM1 or GSTM5 or GSTM3 or MGST3 or PTGES or GSTO1 or HPGDS or GSTM4 or GSTA4 or GSTA3 or GSTA5 or GSTK1 or GSTM2 or GSTA1 or GSTA2
   Evidence: PMID 8244977
   MetaNetX MNXR103551

15. MAR01123, EC 1.1.1.184
   10,11-dihydro-12R-hydroxy-LTC4 + NADP+ <-> 12-oxo-c-LTB3 + H+ + NADPH  (cytosol)
   Genes: DHRS4 or CBR1 or CBR3
   Evidence: PMID 8244977
   MetaNetX MNXR103552

16. MAR01228, EC 1.3.1.-
   12-keto-LTB4 + H+ + NADH -> 10,11-dihydro-12-oxo-LTB4 + NAD+  (cytosol)
   Genes: PTGR1 or HSD17B12 or TECRL
   Evidence: PMID 9862787, 8244977
   MetaNetX MNXR103897

17. MAR01231, EC 1.1.1.184
   10,11-dihydro-12-oxo-LTB4 + H+ + NADPH -> 10,11-dihydro-LTB4 + NADP+  (cytosol)
   Genes: DHRS4 or CBR1 or CBR3
   Evidence: PMID 9862787, 8244977
   MetaNetX MNXR103900

18. MAR01234, EC 1.14.13.30
   10,11-dihydro-LTB4 + H+ + NADPH + O2 -> 20-OH-10,11-dihydro-LTB4 + H2O + NADP+  (cytosol)
   Genes: CYP4F11 or CYP4F22 or CYP4F2 or CYP4F8 or CYP4F3
   Evidence: PMID 9862787, 8244977
   MetaNetX MNXR103902

19. MAR01236, EC 1.14.13.30
   20-OH-10,11-dihydro-LTB4 + H+ + NADPH + O2 -> 10,11-dihydro-20-dihydroxy-LTB4 + H2O + NADP+  (cytosol)
   Genes: CYP4F11 or CYP4F22 or CYP4F2 or CYP4F8 or CYP4F3
   Evidence: PMID 9862787, 8244977
   MetaNetX MNXR103904

20. MAR01238, EC 1.14.13.30
   10,11-dihydro-20-dihydroxy-LTB4 + H+ + NADPH + O2 -> 10,11-dihydro-20-trihydroxy-LTB4 + H2O + NADP+  (cytosol)
   Genes: CYP4F11 or CYP4F22 or CYP4F2 or CYP4F8 or CYP4F3
   Evidence: PMID 9862787, 8244977
   MetaNetX MNXR103903

21. MAR01241
   10,11-dihydro-20-trihydroxy-LTB4 <-> 20-COOH-10,11-dihydro-LTB4 + H+ + H2O  (cytosol)
   MetaNetX MNXR103905

22. MAR01244, EC 1.1.1.184
   20-COOH-10,11-dihydro-LTB4 + NADP+ -> 20-COOH-LTB4 + H+ + NADPH  (cytosol)
   Genes: DHRS4 or CBR1 or CBR3
   Evidence: PMID 9862787, 8847485
   MetaNetX MNXR103987

23. MAR01132, EC 1.2.1.3
   20-COOH-LTB4 + 2 H+ + NADH -> 20-oxo-LTB4 + H2O + NAD+  (cytosol)
   Genes: ALDH3A2 or ALDH2 or ALDH1B1 or ALDH9A1 or ALDH7A1
   Evidence: PMID 9799565, 9862787, 11368003
   MetaNetX MNXR103766 Closed in the default model.

24. MAR01248, EC 6.2.1.3
   20-COOH-LTB4 + ATP + CoA -> 20-CoA-20-oxo-LTB4 + AMP + PPi  (cytosol)
   Genes: ACSL4 or ACSBG1 or ACSL3 or ACSBG2 or SLC27A2 or ACSL1 or ACSL6 or ACSL5 or MEIKIN
   Evidence: PMID 9784915
   MetaNetX MNXR103965 Closed in the default model.

25. MAR01263, EC 6.2.1.3
   10,11-dihydro-LTB4-CoA + AMP + PPi <-> 10,11-dihydro-LTB4 + ATP + CoA  (cytosol)
   Genes: ACSL4 or ACSBG1 or ACSL3 or ACSBG2 or SLC27A2 or ACSL1 or ACSL6 or ACSL5 or MEIKIN
   Evidence: PMID 9784915
   MetaNetX MNXR103910

26. MAR01280, EC 1.1.1.184
   10,11-dihydro-12-epi-LTB4 + NADP+ <-> 10,11-dihydro-12-oxo-LTB4 + H+ + NADPH  (cytosol)
   Genes: DHRS4 or CBR1 or CBR3

27. MAR01126, EC 1.14.13.30
   H+ + leukotriene B4 + NADPH + O2 -> 20-OH-LTB4 + H2O + NADP+  (cytosol)
   Genes: CYP4F11 or CYP4F22 or CYP4F2 or CYP4F8 or CYP4F3
   KEGG R03866; MetaNetX MNXR108486

28. MAR01129, EC 1.1.1.1
   20-OH-LTB4 + NAD+ -> 20-oxo-LTB4 + H+ + NADH  (cytosol)
   Genes: ADHFE1 or ADH6 or ADH1A or ADH7 or ADH1B or ADH5 or ADH4 or ADH1C
   Evidence: PMID 9862787, 11368003, 9799565
   MetaNetX MNXR103765 Closed in the default model.

29. MAR01137, EC 1.14.13.30
   20-OH-LTB4 + H+ + NADPH + O2 -> 20-dihydroxy-LTB4 + H2O + NADP+  (cytosol)
   Genes: CYP4F11 or CYP4F22 or CYP4F2 or CYP4F8 or CYP4F3
   Evidence: PMID 9799565, 9862787, 11368003
   KEGG R03866; MetaNetX MNXR103768

30. MAR01139, EC 1.14.13.30
   20-dihydroxy-LTB4 + H+ + NADPH + O2 -> 20-trihydroxy-LTB4 + H2O + NADP+  (cytosol)
   Genes: CYP4F11 or CYP4F22 or CYP4F2 or CYP4F8 or CYP4F3
   Evidence: PMID 9799565, 9862787, 11368003
   MetaNetX MNXR103769

31. MAR01081, EC 4.4.1.20
   GSH + leukotriene A4 -> leukotriene C4  (cytosol)
   Genes: LTC4S
   Evidence: PMID 8052639, 7937884
   Rhea 17619, 17617; KEGG R03059; MetaNetX MNXR101248

32. MAR04796, EC 2.3.2.2
   H2O + leukotriene C4 -> glutamate + LTD4  (cytosol)
   Genes: GGT5 or GGT1 or GGTLC2 or GGT7 or GGT2P or GGT6 or GGTLC3
   Evidence: PMID 1968061
   KEGG R09875; MetaNetX MNXR100134, MNXR108487 Closed in the default model.

33. MAR01092
   H2O + leukotriene A4 -> 12-epi-LTB4  (cytosol)

34. MAR01096, EC 1.13.11.31, 1.13.11.34
   H+ + leukotriene A4 + NADPH + O2 -> 5,6-epoxytetraene + H2O + NADP+  (nucleus)
   Genes: ALOX5 or ALOX12
   Evidence: PMID 10224163, 9870464, 11323741
   MetaNetX MNXR103781

35. MAR01098, EC 1.1.1.-
   13,14-dihydro-15-oxo-lipoxin A4 + NADP+ <-> 15-oxo-lipoxin A4 + H+ + NADPH  (cytosol)
   Genes: HSD17B14 or HSD3B7 or DHRS2 or HTATIP2 or RDH10 or MDH1B or RDH12 or CBR4 or CTBP1 or RDH13 or BDH2 or HSD11B1L or SDR9C7 or SDR16C5 or HSD11B2 or SDR42E2 or SDR42E1 or WWOX or AKR1C1 or ADH5 or AKR1B10 or HSD17B11 or AKR1C4 or HSD17B8 or AKR1B15 or RDH14
   Evidence: PMID 10837478
   MetaNetX MNXR103587

36. MAR01097, EC 1.1.1.141
   15-oxo-lipoxin A4 + H+ + NADH <-> lipoxin A4 + NAD+  (cytosol)
   Genes: HPGD

37. MAR01099, EC 1.1.1.141
   13,14-dihydro-15-oxo-lipoxin A4 + H+ + NADPH <-> 13,14-dihydro-lipoxin A4 + NADP+  (cytosol)
   Genes: HPGD

38. MAR01101, EC 1.1.1.184
   leukotriene B4 + NAD+ -> 12-keto-LTB4 + H+ + NADH  (mitochondria)
   Genes: DHRS4 or CBR1 or CBR3
   Evidence: PMID 9862787, 11368003, 9799565
   KEGG R03863; MetaNetX MNXR103764, MNXR108484

39. MAR01120, EC 2.5.1.18
   12-keto-LTB4 + GSH <-> 12-oxo-c-LTB3  (mitochondria)
   Genes: MGST1 or GSTO2 or GSTP1 or MGST2 or GSTT2 or GSTZ1 or GSTT2B or GSTM1 or GSTM5 or GSTM3 or MGST3 or PTGES or GSTO1 or HPGDS or GSTM4 or GSTA4 or GSTA3 or GSTA5 or GSTK1 or GSTM2 or GSTA1 or GSTA2
   Evidence: PMID 8244977
   MetaNetX MNXR103551

40. MAR01124, EC 1.1.1.184
   10,11-dihydro-12R-hydroxy-LTC4 + NADP+ <-> 12-oxo-c-LTB3 + H+ + NADPH  (mitochondria)
   Genes: DHRS4 or CBR1 or CBR3
   Evidence: PMID 8244977
   MetaNetX MNXR103552

41. MAR01229, EC 1.3.1.-
   12-keto-LTB4 + H+ + NADH -> 10,11-dihydro-12-oxo-LTB4 + NAD+  (mitochondria)
   Genes: PTGR1 or HSD17B12 or TECRL
   Evidence: PMID 9862787, 8244977
   MetaNetX MNXR103898

42. MAR01232, EC 1.1.1.184
   10,11-dihydro-12-oxo-LTB4 + H+ + NADPH -> 10,11-dihydro-LTB4 + NADP+  (mitochondria)
   Genes: DHRS4 or CBR1 or CBR3
   Evidence: PMID 9862787, 8244977
   MetaNetX MNXR103901

43. MAR01264, EC 6.2.1.3
   10,11-dihydro-LTB4-CoA + AMP + PPi <-> 10,11-dihydro-LTB4 + ATP + CoA  (mitochondria)
   Genes: ACSL4 or ACSBG1 or ACSL3 or ACSBG2 or SLC27A2 or ACSL1 or ACSL6 or ACSL5 or MEIKIN
   Evidence: PMID 9784915
   MetaNetX MNXR103911

44. MAR01281, EC 1.1.1.184
   10,11-dihydro-12-epi-LTB4 + NADP+ <-> 10,11-dihydro-12-oxo-LTB4 + H+ + NADPH  (mitochondria)
   Genes: DHRS4 or CBR1 or CBR3

45. MAR01102, EC 1.1.1.184
   leukotriene B4 + NADP+ -> 12-keto-LTB4 + H+ + NADPH  (mitochondria)
   Genes: DHRS4 or CBR1 or CBR3
   Evidence: PMID 7929234, 1326548
   KEGG R03864; MetaNetX MNXR103916, MNXR108485

46. MAR01103, EC 1.1.1.184
   leukotriene B4 + NAD+ -> 12-keto-LTB4 + H+ + NADH  (endoplasmic reticulum)
   Genes: DHRS4 or CBR1 or CBR3
   Evidence: PMID 9862787, 11368003, 9799565
   KEGG R03863; MetaNetX MNXR103764, MNXR108484

47. MAR01108, EC 1.14.13.30
   12-keto-LTB4 + H+ + NADPH + O2 -> 12-oxo-20-hydroxy-LTB4 + H2O + NADP+  (endoplasmic reticulum)
   Genes: CYP4F11 or CYP4F22 or CYP4F2 or CYP4F8 or CYP4F3
   Evidence: PMID 9799565, 9862787, 11368003
   MetaNetX MNXR103772

48. MAR01110, EC 1.14.13.30
   12-oxo-20-hydroxy-LTB4 + H+ + NADPH + O2 -> 12-oxo-20-dihydroxy-LTB4 + H2O + NADP+  (endoplasmic reticulum)
   Genes: CYP4F11 or CYP4F22 or CYP4F2 or CYP4F8 or CYP4F3
   Evidence: PMID 9799565, 9862787, 11368003
   MetaNetX MNXR103773

49. MAR01112, EC 1.14.13.30
   12-oxo-20-dihydroxy-LTB4 + H+ + NADPH + O2 -> 12-oxo-20-trihydroxy-LTB4 + H2O + NADP+  (endoplasmic reticulum)
   Genes: CYP4F11 or CYP4F22 or CYP4F2 or CYP4F8 or CYP4F3
   Evidence: PMID 9799565, 9862787, 11368003
   MetaNetX MNXR103774

50. MAR01115
   12-oxo-20-carboxy-LTB4 + H+ + H2O <-> 12-oxo-20-trihydroxy-LTB4  (endoplasmic reticulum)
   Evidence: PMID 9799565, 9862787, 11368003

51. MAR01121, EC 2.5.1.18
   12-keto-LTB4 + GSH <-> 12-oxo-c-LTB3  (endoplasmic reticulum)
   Genes: MGST1 or GSTO2 or GSTP1 or MGST2 or GSTT2 or GSTZ1 or GSTT2B or GSTM1 or GSTM5 or GSTM3 or MGST3 or PTGES or GSTO1 or HPGDS or GSTM4 or GSTA4 or GSTA3 or GSTA5 or GSTK1 or GSTM2 or GSTA1 or GSTA2
   Evidence: PMID 8244977
   MetaNetX MNXR103551

52. MAR01105, EC 1.1.1.184
   leukotriene B4 + NADP+ -> 12-keto-LTB4 + H+ + NADPH  (peroxisome)
   Genes: DHRS4 or CBR1 or CBR3
   Evidence: PMID 7929234, 1326548
   KEGG R03864; MetaNetX MNXR103916, MNXR108485

53. MAR01122, EC 2.5.1.18
   12-keto-LTB4 + GSH <-> 12-oxo-c-LTB3  (peroxisome)
   Genes: MGST1 or GSTO2 or GSTP1 or MGST2 or GSTT2 or GSTZ1 or GSTT2B or GSTM1 or GSTM5 or GSTM3 or MGST3 or PTGES or GSTO1 or HPGDS or GSTM4 or GSTA4 or GSTA3 or GSTA5 or GSTK1 or GSTM2 or GSTA1 or GSTA2
   Evidence: PMID 8244977
   MetaNetX MNXR103551

54. MAR01125, EC 1.1.1.184
   10,11-dihydro-12R-hydroxy-LTC4 + NADP+ <-> 12-oxo-c-LTB3 + H+ + NADPH  (peroxisome)
   Genes: DHRS4 or CBR1 or CBR3
   Evidence: PMID 8244977
   MetaNetX MNXR103552

55. MAR01230, EC 1.3.1.-
   12-keto-LTB4 + H+ + NADH -> 10,11-dihydro-12-oxo-LTB4 + NAD+  (peroxisome)
   Genes: PTGR1 or HSD17B12 or TECRL
   Evidence: PMID 9862787, 8244977
   MetaNetX MNXR103898

56. MAR01233, EC 1.1.1.184
   10,11-dihydro-12-oxo-LTB4 + H+ + NADPH -> 10,11-dihydro-LTB4 + NADP+  (peroxisome)
   Genes: DHRS4 or CBR1 or CBR3
   Evidence: PMID 9862787, 8244977
   MetaNetX MNXR103901

57. MAR01266, EC 6.2.1.3
   10,11-dihydro-LTB4-CoA + AMP + PPi <-> 10,11-dihydro-LTB4 + ATP + CoA  (peroxisome)
   Genes: ACSL4 or ACSBG1 or ACSL3 or ACSBG2 or SLC27A2 or ACSL1 or ACSL6 or ACSL5 or MEIKIN
   Evidence: PMID 9784915
   MetaNetX MNXR103911

58. MAR01282, EC 1.1.1.184
   10,11-dihydro-12-epi-LTB4 + NADP+ <-> 10,11-dihydro-12-oxo-LTB4 + H+ + NADPH  (peroxisome)
   Genes: DHRS4 or CBR1 or CBR3

59. MAR01106, EC 1.1.1.184
   leukotriene B4 + NAD+ -> 12-keto-LTB4 + H+ + NADH  (peroxisome)
   Genes: DHRS4 or CBR1 or CBR3
   Evidence: PMID 9862787, 11368003, 9799565
   KEGG R03863; MetaNetX MNXR103764, MNXR108484

60. MAR01116, EC 1.1.1.184
   12-oxo-10,11-dihydro-20-COOH-LTB4 + NADP+ <-> 12-oxo-20-carboxy-LTB4 + H+ + NADPH  (cytosol)
   Genes: DHRS4 or CBR1 or CBR3
   Evidence: PMID 8244977, 9862787
   MetaNetX MNXR103986

61. MAR01117, EC 1.1.1.184
   12-oxo-10,11-dihydro-20-COOH-LTB4 + NADP+ <-> 12-oxo-20-carboxy-LTB4 + H+ + NADPH  (endoplasmic reticulum)
   Genes: DHRS4 or CBR1 or CBR3
   Evidence: PMID 8244977, 9862787
   MetaNetX MNXR103986

62. MAR01127, EC 1.14.13.30
   H+ + leukotriene B4 + NADPH + O2 -> 20-OH-LTB4 + H2O + NADP+  (mitochondria)
   Genes: CYP4F11 or CYP4F22 or CYP4F2 or CYP4F8 or CYP4F3
   KEGG R03866; MetaNetX MNXR108486 Closed in the default model.

63. MAR01130, EC 1.1.1.1
   20-OH-LTB4 + NAD+ -> 20-oxo-LTB4 + H+ + NADH  (mitochondria)
   Genes: ADHFE1 or ADH6 or ADH1A or ADH7 or ADH1B or ADH5 or ADH4 or ADH1C
   Evidence: PMID 9862787, 11368003, 9799565
   MetaNetX MNXR103765 Closed in the default model.

64. MAR01128, EC 1.14.13.30
   H+ + leukotriene B4 + NADPH + O2 -> 20-OH-LTB4 + H2O + NADP+  (endoplasmic reticulum)
   Genes: CYP4F11 or CYP4F22 or CYP4F2 or CYP4F8 or CYP4F3
   KEGG R03866; MetaNetX MNXR108486 Closed in the default model.

65. MAR01131, EC 1.1.1.1
   20-OH-LTB4 + NAD+ -> 20-oxo-LTB4 + H+ + NADH  (endoplasmic reticulum)
   Genes: ADHFE1 or ADH6 or ADH1A or ADH7 or ADH1B or ADH5 or ADH4 or ADH1C
   Evidence: PMID 9862787, 11368003, 9799565
   MetaNetX MNXR103765 Closed in the default model.

66. MAR01138, EC 1.14.13.30
   20-OH-LTB4 + H+ + NADPH + O2 -> 20-dihydroxy-LTB4 + H2O + NADP+  (endoplasmic reticulum)
   Genes: CYP4F11 or CYP4F22 or CYP4F2 or CYP4F8 or CYP4F3
   Evidence: PMID 9799565, 9862787, 11368003
   KEGG R03866; MetaNetX MNXR103768 Closed in the default model.

67. MAR01136
   20-dihydroxy-LTB4 -> 20-oxo-LTB4 + H2O  (endoplasmic reticulum)
   Evidence: PMID 9799565, 9862787, 11368003
   MetaNetX MNXR103771 Closed in the default model.

68. MAR01140, EC 1.14.13.30
   20-dihydroxy-LTB4 + H+ + NADPH + O2 -> 20-trihydroxy-LTB4 + H2O + NADP+  (endoplasmic reticulum)
   Genes: CYP4F11 or CYP4F22 or CYP4F2 or CYP4F8 or CYP4F3
   Evidence: PMID 9799565, 9862787, 11368003
   MetaNetX MNXR103769 Closed in the default model.

69. MAR01134, EC 1.2.1.3
   20-COOH-LTB4 + 2 H+ + NADH -> 20-oxo-LTB4 + H2O + NAD+  (endoplasmic reticulum)
   Genes: ALDH3A2 or ALDH2 or ALDH1B1 or ALDH9A1 or ALDH7A1
   Evidence: PMID 9799565, 9862787, 11368003
   MetaNetX MNXR103766 Closed in the default model.

70. MAR01142
   20-COOH-LTB4 + H+ + H2O -> 20-trihydroxy-LTB4  (endoplasmic reticulum)
   Evidence: PMID 9799565, 9862787, 11368003
   MetaNetX MNXR103770 Closed in the default model.

71. MAR01146, EC 1.1.1.184
   5-oxo-6-trans-LTB4 + H+ + NADPH <-> 6-trans-LTB4 + NADP+  (cytosol)
   Genes: DHRS4 or CBR1 or CBR3
   Evidence: PMID 9694844
   MetaNetX MNXR103868

72. MAR01147, EC 1.1.1.184
   5-oxo-6-trans-LTB4 + H+ + NADPH <-> 6-trans-LTB4 + NADP+  (mitochondria)
   Genes: DHRS4 or CBR1 or CBR3
   Evidence: PMID 9694844
   MetaNetX MNXR103869

73. MAR01148, EC 1.1.1.184
   5-oxo-6-trans-LTB4 + H+ + NADPH <-> 6-trans-LTB4 + NADP+  (peroxisome)
   Genes: DHRS4 or CBR1 or CBR3
   Evidence: PMID 9694844
   MetaNetX MNXR103869

74. MAR01149
   5-oxo-6-trans-LTB4 + H+ + NADPH <-> 6,7-dihydro-5-oxo-LTB4 + NADP+  (cytosol)
   Genes: CYP3A43 or CYP2D6 or CYP3A5 or CYP2C18 or CYP2E1 or CYP2J2 or CYP19A1 or CYP1B1 or CYP2C9 or CYP2C8 or CYP1A1 or CYP1A2 or CYP4B1 or CYP2U1 or CYP3A4 or CYP3A7 or CYP2S1 or CYP4F11 or CYP4Z1 or CYP4F12 or CYP4X1 or CYP4F8 or CYP2B6 or CYP2F1 or CYP2A13 or CYP2A7 or CYP2A6 or CYP3A7-CYP3A51P
   MetaNetX MNXR103870

75. MAR01153, EC 1.14.14.1
   6,7-dihydro-5-oxo-LTB4 + H+ + NADPH <-> 6,7-dihydro-LTB4 + NADP+  (cytosol)
   Genes: CYP3A43 or CYP2D6 or CYP3A5 or CYP2C18 or CYP2E1 or CYP2J2 or CYP19A1 or CYP1B1 or CYP2C9 or CYP2C8 or CYP1A1 or CYP1A2 or CYP4B1 or CYP2U1 or CYP3A4 or CYP3A7 or CYP2C19 or CYP2S1 or CYP4F11 or CYP4Z1 or CYP4F12 or CYP4X1 or CYP4F8 or CYP2B6 or CYP2F1 or CYP2A13 or CYP2A7 or CYP2A6 or CYP3A7-CYP3A51P
   Evidence: PMID 9694844
   MetaNetX MNXR103871

76. MAR01157, EC 6.2.1.3
   5-oxo-12(R)-hydroxy-eicosa-(8E,10E,14Z)-trienoyl-CoA + AMP + PPi <-> 6,7-dihydro-5-oxo-LTB4 + ATP + CoA  (cytosol)
   Genes: ACSL4 or ACSBG1 or ACSL3 or ACSBG2 or SLC27A2 or ACSL1 or ACSL6 or ACSL5 or MEIKIN
   Evidence: PMID 9784915
   MetaNetX MNXR103873

77. MAR01150
   5-oxo-6-trans-LTB4 + H+ + NADPH <-> 6,7-dihydro-5-oxo-LTB4 + NADP+  (mitochondria)
   Genes: CYP3A43 or CYP2D6 or CYP3A5 or CYP2C18 or CYP2E1 or CYP2J2 or CYP19A1 or CYP1B1 or CYP2C9 or CYP2C8 or CYP1A1 or CYP1A2 or CYP4B1 or CYP2U1 or CYP3A4 or CYP3A7 or CYP2S1 or CYP4F11 or CYP4Z1 or CYP4F12 or CYP4X1 or CYP4F8 or CYP2B6 or CYP2F1 or CYP2A13 or CYP2A7 or CYP2A6 or CYP3A7-CYP3A51P
   MetaNetX MNXR103870

78. MAR01154, EC 1.14.14.1
   6,7-dihydro-5-oxo-LTB4 + H+ + NADPH <-> 6,7-dihydro-LTB4 + NADP+  (mitochondria)
   Genes: CYP3A43 or CYP2D6 or CYP3A5 or CYP2C18 or CYP2E1 or CYP2J2 or CYP19A1 or CYP1B1 or CYP2C9 or CYP2C8 or CYP1A1 or CYP1A2 or CYP4B1 or CYP2U1 or CYP3A4 or CYP3A7 or CYP2C19 or CYP2S1 or CYP4F11 or CYP4Z1 or CYP4F12 or CYP4X1 or CYP4F8 or CYP2B6 or CYP2F1 or CYP2A13 or CYP2A7 or CYP2A6 or CYP3A7-CYP3A51P
   Evidence: PMID 9694844

79. MAR01151
   5-oxo-6-trans-LTB4 + H+ + NADPH <-> 6,7-dihydro-5-oxo-LTB4 + NADP+  (endoplasmic reticulum)
   Genes: CYP3A43 or CYP2D6 or CYP3A5 or CYP2C18 or CYP2E1 or CYP2J2 or CYP19A1 or CYP1B1 or CYP2C9 or CYP2C8 or CYP1A1 or CYP1A2 or CYP4B1 or CYP2U1 or CYP3A4 or CYP3A7 or CYP2S1 or CYP4F11 or CYP4Z1 or CYP4F12 or CYP4X1 or CYP4F8 or CYP2B6 or CYP2F1 or CYP2A13 or CYP2A7 or CYP2A6 or CYP3A7-CYP3A51P
   MetaNetX MNXR103870

80. MAR01155, EC 1.14.14.1
   6,7-dihydro-5-oxo-LTB4 + H+ + NADPH <-> 6,7-dihydro-LTB4 + NADP+  (endoplasmic reticulum)
   Genes: CYP3A43 or CYP2D6 or CYP3A5 or CYP2C18 or CYP2E1 or CYP2J2 or CYP19A1 or CYP1B1 or CYP2C9 or CYP2C8 or CYP1A1 or CYP1A2 or CYP4B1 or CYP2U1 or CYP3A4 or CYP3A7 or CYP2C19 or CYP2S1 or CYP4F11 or CYP4Z1 or CYP4F12 or CYP4X1 or CYP4F8 or CYP2B6 or CYP2F1 or CYP2A13 or CYP2A7 or CYP2A6 or CYP3A7-CYP3A51P
   Evidence: PMID 9694844
   MetaNetX MNXR103871

81. MAR01152
   5-oxo-6-trans-LTB4 + H+ + NADPH <-> 6,7-dihydro-5-oxo-LTB4 + NADP+  (peroxisome)
   Genes: CYP3A43 or CYP2D6 or CYP3A5 or CYP2C18 or CYP2E1 or CYP2J2 or CYP19A1 or CYP1B1 or CYP2C9 or CYP2C8 or CYP1A1 or CYP1A2 or CYP4B1 or CYP2U1 or CYP3A4 or CYP3A7 or CYP2S1 or CYP4F11 or CYP4Z1 or CYP4F12 or CYP4X1 or CYP4F8 or CYP2B6 or CYP2F1 or CYP2A13 or CYP2A7 or CYP2A6 or CYP3A7-CYP3A51P
   MetaNetX MNXR103870

82. MAR01156, EC 1.14.14.1
   6,7-dihydro-5-oxo-LTB4 + H+ + NADPH <-> 6,7-dihydro-LTB4 + NADP+  (peroxisome)
   Genes: CYP3A43 or CYP2D6 or CYP3A5 or CYP2C18 or CYP2E1 or CYP2J2 or CYP19A1 or CYP1B1 or CYP2C9 or CYP2C8 or CYP1A1 or CYP1A2 or CYP4B1 or CYP2U1 or CYP3A4 or CYP3A7 or CYP2C19 or CYP2S1 or CYP4F11 or CYP4Z1 or CYP4F12 or CYP4X1 or CYP4F8 or CYP2B6 or CYP2F1 or CYP2A13 or CYP2A7 or CYP2A6 or CYP3A7-CYP3A51P
   Evidence: PMID 9694844

83. MAR01158, EC 6.2.1.3
   5-oxo-12(R)-hydroxy-eicosa-(8E,10E,14Z)-trienoyl-CoA + AMP + PPi -> 6,7-dihydro-5-oxo-LTB4 + ATP + CoA  (mitochondria)
   Genes: ACSL4 or ACSBG1 or ACSL3 or ACSBG2 or SLC27A2 or ACSL1 or ACSL6 or ACSL5 or MEIKIN
   Evidence: PMID 9784915
   MetaNetX MNXR103874 Closed in the default model.